Cardiolipin Biosynthesis CL(i-15:0/i-15:0/i-20:0/i-22:0) (PW600112)

Organism: Bos taurus
Category: Metabolic
Propagated by homology from PW453052

Description
Cardiolipin (CL) is an important component of the inner mitochondrial membrane where it constitutes about 20% of the total lipid composition. It is essential for the optimal function of numerous enzymes that are involved in mitochondrial energy metabolism (Wikipedia). Cardiolipin biosynthesis occurs mainly in the mitochondria, but there also exists an alternative synthesis route for CDP-diacylglycerol that takes place in the endoplasmic reticulum. This second route may supplement this pathway. All membrane-localized enzymes are coloured dark green in the image. First, dihydroxyacetone phosphate (or glycerone phosphate) from glycolysis is used by the cytosolic enzyme glycerol-3-phosphate dehydrogenase [NAD(+)] to synthesize sn-glycerol 3-phosphate. Second, the mitochondrial outer membrane enzyme glycerol-3-phosphate acyltransferase esterifies an acyl-group to the sn-1 position of sn-glycerol 3-phosphate to form 1-acyl-sn-glycerol 3-phosphate (lysophosphatidic acid or LPA). Third, the enzyme 1-acyl-sn-glycerol-3-phosphate acyltransferase converts LPA into phosphatidic acid (PA or 1,2-diacyl-sn-glycerol 3-phosphate) by esterifying an acyl-group to the sn-2 position of the glycerol backbone. PA is then transferred to the inner mitochondrial membrane to continue cardiolipin synthesis. Fourth, magnesium-dependent phosphatidate cytidylyltransferase catalyzes the conversion of PA into CDP-diacylglycerol. Fifth, CDP-diacylglycerol--glycerol-3-phosphate 3-phosphatidyltransferase synthesizes phosphatidylglycerophosphate (PGP). Sixth, phosphatidylglycerophosphatase and protein-tyrosine phosphatase dephosphorylates PGP to form phosphatidylglycerol (PG). Last, cardiolipin synthase catalyzes the synthesis of cardiolipin by transferring a phosphatidyl group from a second CDP-diacylglycerol to PG. It requires a divalent metal cation cofactor.

Reactions among these elements
1. Dihydroxyacetone phosphate + NADH => Glycerol 3-phosphate + NAD; enzyme: Glycerol-3-phosphate dehydrogenase [NAD(+)], cytoplasmic (GPD1)
2. Isopentadecanoyl-CoA + Glycerol 3-phosphate => Coenzyme A + LysoPA(i-15:0/0:0); enzyme: Glycerol-3-phosphate acyltransferase

Proteins
Glycerol-3-phosphate dehydrogenase [NAD(+)], cytoplasmic (GPD1, Q5EA88); Glycerol-3-phosphate dehydrogenase [NAD(+)], cytoplasmic (GPD1, Q2HJE6); Phosphatidate cytidylyltransferase 2 (CDS2, A0JNC1); CDP-diacylglycerol--glycerol-3-phosphate 3-phosphatidyltransferase, mitochondrial (PGS1, Q2KJ28); Glycerol-3-phosphate acyltransferase; 1-Acyl-sn-glycerol-3-phosphate acyltransferase epsilon; Phosphatidylglycerophosphatase and protein-tyrosine phosphatase 1; Cardiolipin synthase

Genes in the diagram
GPAM, AGPAT4, PTPMT1, CRLS1

Metabolites
CDP-DG(i-15:0/i-15:0); CDP-DG(i-20:0/i-22:0); Coenzyme A; Cytidine monophosphate; Cytidine triphosphate; Dihydroxyacetone phosphate; Glycerol 3-phosphate; Hydrogen Ion; Isopentadecanoyl-CoA; LysoPA(i-15:0/0:0); NAD; NADH; PA(i-15:0/i-15:0); PG(16:0/16:0); Phosphate; Pyrophosphate; Water